Histidine metabolism in Escherichia coli (genome 562.13755)
Subsystem of BiGGr 562_13755, a genome-scale metabolic model of Escherichia coli (genome 562.13755). It holds 8 reactions and 9 genes.
The model file names no subsystems; reactions are grouped by the subsystem or pathway that their identifiers have in BiGG, VMH, KEGG or MetaCyc, so a group may be only a fragment of its pathway.

1. histidinol dehydrogenase (HISTD), EC 1.1.1.23
   H2O + L-histidinol(1+) + 2 NAD(1-) => 3 hydron + L-histidine zwitterion + 2 NADH(2-)  (cytosol)
   Genes: LKEBDBAN_01370
   Rhea 20641

2. phosphoribosylpyrophosphate synthetase (PRPPS), EC 2.7.6.1
   ATP(4-) + D-ribofuranose 5-phosphate(2-) <=> adenosine 5'-monophosphate(2-) + hydron + 5-O-phosphonato-alpha-D-ribofuranosyl diphosphate(5-)  (cytosol)
   Genes: LKEBDBAN_00534
   Rhea 15609

3. ATP phosphoribosyltransferase (ATPPRT), EC 2.4.2.17
   ATP(4-) + 5-O-phosphonato-alpha-D-ribofuranosyl diphosphate(5-) => diphosphate(3-) + 1-(5-phospho-beta-D-ribosyl)-ATP(6-)  (cytosol)
   Genes: LKEBDBAN_01369
   Rhea 18473

4. phosphoribosyl-ATP pyrophosphatase (PRATPP), EC 3.6.1.31
   H2O + 1-(5-phospho-beta-D-ribosyl)-ATP(6-) => hydron + diphosphate(3-) + 1-(5-phosphonato-beta-D-ribosyl)-5'-AMP(4-)  (cytosol)
   Genes: LKEBDBAN_01376
   Rhea 22828

5. 1-(5-phosphoribosyl)-5-[(5-phosphoribosylamino)methylideneamino)imidazole-4-carboxamide isomerase (PRMICI), EC 5.3.1.16
   1-(5-phospho-beta-D-ribosyl)-5-[(5-phospho-beta-D-ribosylamino)methylideneamino]imidazole-4-carboxamide(4-) <=> 5-[(5-phospho-1-deoxy-D-ribulos-1-ylimino)methylamino]-1-(5-phospho-beta-D-ribosyl)imidazole-4-carboxamide(4-)  (cytosol)
   Genes: LKEBDBAN_01374
   Rhea 15469

6. Imidazole-glycerol-3-phosphate synthase (IG3PS), EC 2.4.2.-, 4.1.3.-, 4.3.2.
   L-glutamine + 5-[(5-phospho-1-deoxy-D-ribulos-1-ylimino)methylamino]-1-(5-phospho-beta-D-ribosyl)imidazole-4-carboxamide(4-) => 5-amino-1-(5-phospho-D-ribosyl)imidazole-4-carboxamide(2-) + D-erythro-1-(imidazol-4-yl)glycerol 3-phosphate(2-) + L-glutamate(1-) + hydron  (cytosol)
   Genes: LKEBDBAN_01373 and LKEBDBAN_01375
   Rhea 24793

7. imidazoleglycerol-phosphate dehydratase (IGPDH), EC 4.2.1.19
   D-erythro-1-(imidazol-4-yl)glycerol 3-phosphate(2-) => H2O + 3-(imidazol-4-yl)-2-oxopropyl phosphate(2-)  (cytosol)
   Genes: LKEBDBAN_01372
   Rhea 11040

8. histidinol-phosphate transaminase (HSTPT), EC 2.6.1.9
   L-glutamate(1-) + 3-(imidazol-4-yl)-2-oxopropyl phosphate(2-) => 2-oxoglutarate(2-) + L-histidinol phosphate(1-)  (cytosol)
   Genes: LKEBDBAN_01371
   Rhea 23744